yli (kcorreia/cobrapy): Synthesis and degradation of ketone bodies
Organism: an organism or community that the file does not name
4 reactions.

reaction | equation | compartment | EC | gene rule | PMID
R0772: Acetyl-CoA:acetyl-CoA C-acetyltransferase | 2 Acetyl-CoA => Acetoacetyl-CoA + Coenzyme A | mitochondrion | - | - | -
R0771: acetyl-CoA:acetoacetyl-CoA C-acetyltransferase (thioester-hydrolysing, carboxymethyl-forming) | Acetoacetyl-CoA + Acetyl-CoA + H2O => Coenzyme A + H+ + Hydroxymethylglutaryl-CoA | cytosol | - | - | -
R0773: (S)-3-hydroxy-3-methylglutaryl-CoA acetoacetate-lyase (acetyl-CoA-forming) | Hydroxymethylglutaryl-CoA => Acetoacetate + Acetyl-CoA | cytosol | - | - | -
R0774: succinyl-CoA:acetoacetate CoA-transferase | Acetoacetate + Succinyl-CoA <=> Acetoacetyl-CoA + Succinate | cytosol | - | - | -